Thiamine metabolism in Saccharomyces cerevisiae S288C
Subsystem of Model Exported from COBRA Toolbox (hongzhonglu/yeast_GEM_multi_omics_analysis), a genome-scale metabolic model of Saccharomyces cerevisiae S288C. It holds 9 reactions and 6 genes.

- 5'-phosphoribosyl-5-aminoimidazole => 4-amino-5-hydroxymethyl-2-methylpyrimidine + glycolaldehyde + H+ + phosphate in the cytoplasm. 4-amino-5-hydroxymethyl-2-methylpyrimidine synthetase, encoded by THI5 [YFL058W]. model.S(601,2491) curated (PR #222)
- 4-amino-5-hydroxymethyl-2-methylpyrimidine + ATP => 4-amino-2-methyl-5-phosphomethylpyrimidine + ADP + H+ in the cytoplasm. hydroxymethylpyrimidine kinase (ATP), encoded by THI20 [YOL055C] or THI21 [YPL258C] or THI22 [YPR121W].
- 4-amino-2-methyl-5-phosphomethylpyrimidine + ATP => 4-amino-2-methyl-5-diphosphomethylpyrimidine + ADP in the cytoplasm. phosphomethylpyrimidine kinase, encoded by THI20 [YOL055C] or THI21 [YPL258C] or THI22 [YPR121W].
- 4-amino-2-methyl-5-diphosphomethylpyrimidine + 4-methyl-5-(2-phosphonooxyethyl)thiazole + H+ => diphosphate + TMP in the cytoplasm. thiamine-phosphate diphosphorylase, encoded by THI6 [YPL214C].
- ATP + TMP => ADP + TDP in the cytoplasm. thiamine-phosphate kinase, no gene assigned.
- H2O + thiamine => 4-amino-5-hydroxymethyl-2-methylpyrimidine + 5-(2-hydroxyethyl)-4-methylthiazole + H+ in the cytoplasm. thiaminase, no gene assigned.
- H+ + L-cysteine + L-glycine + O-acetyl-L-homoserine + ribose-5-phosphate => 4-methyl-5-(2-phosphonooxyethyl)thiazole + acetate + ammonium + CO2 + gamma-aminobutyrate + 3 H2O + pyruvate in the cytoplasm. thiazole phosphate synthesis (ribose 5-phosphate), no gene assigned.
- D-xylulose 5-phosphate + H+ + L-cysteine + L-glycine + O-acetyl-L-homoserine => 4-methyl-5-(2-phosphonooxyethyl)thiazole + acetate + ammonium + CO2 + gamma-aminobutyrate + 3 H2O + pyruvate in the cytoplasm. thiazole phosphate synthesis (xylulose 5-phosphate), no gene assigned.
- farnesyl diphosphate + H2O => diphosphate + farnesol in the cytoplasm. farnesyl diphosphatase, encoded by PHO8 [YDR481C]. New rxns from databases curation (PR #304)

Genes: THI20, THI21, THI22, THI6, THI5, PHO8